Lysine metabolism in an organism or community that the file does not name
Subsystem of 4A10 (sirno/niche_expansion_data), a genome-scale metabolic model of an organism or community that the file does not name. It holds 16 reactions and 10 genes.
The model file names no subsystems; reactions are grouped by the subsystem or pathway that their identifiers have in BiGG, VMH, KEGG or MetaCyc, so a group may be only a fragment of its pathway.

reaction | equation | compartment | EC | gene rule | PMID
LYSMO: Lysine oxygenase | L-Lysine + O2 => CO2 + H+ + H2O + 5-Aminopentanamide | cytosol | 1.13.12.2 | - | -
APENTAMAH | H2O + 5-Aminopentanamide => 5-Aminopentanoate + Ammonia | cytosol | 3.5.1.30 | SEED_fig_1060_7_peg_2197 | -
APTNAT: 5-aminopentanoate:2-oxoglutarate aminotransferase | 2-Oxoglutarate + 5-Aminopentanoate <=> L-Glutamate + 5-Oxopentanoate | cytosol | 2.6.1.48 | SEED_fig_1060_7_peg_3994 | -
AATA: 2 aminoadipate transaminase | L-Glutamate + 2 Oxoadipate <=> 2-Oxoglutarate + L 2 Aminoadipate | cytosol | 2.6.1.39 | - | -
OXPTNDH: Glutarate-semialdehyde:NAD+ oxidoreductase | H2O + NAD+ + 5-Oxopentanoate => 2 H+ + NADH + Glutarate | cytosol | 1.2.1.20 | SEED_fig_1060_7_peg_1464 or SEED_fig_1060_7_peg_3995 | -
GLCOAS: Glutaryl-CoA synthetase | ATP + CoA + Glutarate => ADP + Phosphate + Glutaryl-CoA | cytosol | 6.2.1.6 | SEED_fig_1060_7_peg_1661 | -
GLUTCOADHc: Glutaryl-CoA dehydrogenase (citosol) | FAD + H+ + Glutaryl-CoA => Crotonoyl-CoA + CO2 + FADH2 | cytosol | 1.3.99.7 | SEED_fig_1060_7_peg_3067 | -
LYSRC: Lysine racemase | L-Lysine <=> D-Lysine | cytosol | 5.1.1.9 | - | -
DLYSPYRAT: D Lysinepyruvate aminotransferase | Pyruvate + D-Lysine <=> D-Alanine + 6-Amino-2-oxohexanoate | cytosol | - | - | -
AOXHEXCYCL: PPD2CSPp spontaneous cyclization reaction | 6-Amino-2-oxohexanoate <=> H2O + Delta1-Piperideine-2-carboxylate | cytosol | - | - | -
1PPDCRc: L PipecolateNADP 2 oxidoreductase | H+ + NADPH + Delta1-Piperideine-2-carboxylate => NADP+ + L-Pipecolate | cytosol | 1.5.1.21 | SEED_fig_1060_7_peg_2036 | -
LPCOXc: L Pipecolateoxygen 1 6 oxidoreductase | O2 + L-Pipecolate => H+ + Hydrogen peroxide + 2,3,4,5-Tetrahydropyridine-2-carboxylate | cytosol | 1.5.3.7 | SEED_fig_1060_7_peg_82 | -
AADSACYCL: AAPSAS | H+ + H2O + 2,3,4,5-Tetrahydropyridine-2-carboxylate <=> L 2 Aminoadipate 6 semialdehyde | cytosol | 1.2.1.31, 1.4.1.18 | - | -
AASAD3: L-aminoadipate-semialdehyde dehydrogenase (NADH) | H2O + NAD+ + L 2 Aminoadipate 6 semialdehyde => 2 H+ + NADH + L 2 Aminoadipate | cytosol | 1.2.1.31 | - | -
OXOADLR: 2 Oxoadipatelipoamde 2 oxidoreductase decarboxylating and acceptor succinylating | H+ + 2 Oxoadipate + Lipoamide => CO2 + S-Glutaryldihydrolipoamide | cytosol | 1.2.4.2 | SEED_fig_1060_7_peg_1663 | -
GLCOASYNT: Glutaryl CoAdihydrolipoamide S succinyltransferase | CoA + S-Glutaryldihydrolipoamide => Dihydrolipoamide + Glutaryl-CoA | cytosol | 2.3.1.61 | SEED_fig_1060_7_peg_1662 | -

Genes: SEED_fig_1060_7_peg_2036, SEED_fig_1060_7_peg_2197, SEED_fig_1060_7_peg_3994, SEED_fig_1060_7_peg_1661, SEED_fig_1060_7_peg_1662, SEED_fig_1060_7_peg_3067, SEED_fig_1060_7_peg_82, SEED_fig_1060_7_peg_1663, SEED_fig_1060_7_peg_1464, SEED_fig_1060_7_peg_3995